Thiamine metabolism in an organism or community that the file does not name
Subsystem of SRR9205757.asm1 (Gibbons-Lab/2021_microbiome_course_data), a genome-scale metabolic model of an organism or community that the file does not name. It holds 3 reactions and 2 genes.
The model file names no subsystems; reactions are grouped by the subsystem or pathway that their identifiers have in BiGG, VMH, KEGG or MetaCyc, so a group may be only a fragment of its pathway.

reaction | equation | compartment | EC | gene rule | PMID
AHMMPS: 4 amino 5 hydroxymethyl 2 methylpyrimidine synthetase | 5-amino-1-(5-phospho-D-ribosyl)imidazole + 2 H+ → 4-Amino-5-hydroxymethyl-2-methylpyrimidine + Glycolaldehyde + Phosphate | cytosol | - | k141_287_261 | -
THZSN_1: Thiazole synthesis from xylulose | L-Cysteine + 1-deoxy-D-xylulose + Oxidized ferredoxin + L-Tyrosine → 4-Hydroxy-benzyl alcohol + 4-Methyl-5-(2-hydroxyethyl)-thiazole + CO2 + Reduced ferredoxin + H2O + 2 H+ + Ammonium + Pyruvate | cytosol | - | k141_287_262 | -
TMN: Thiaminase | H2O + Thiamin → 4-Amino-5-hydroxymethyl-2-methylpyrimidine + 4-Methyl-5-(2-hydroxyethyl)-thiazole + H+ | cytosol | 3.5.99.2 | - | -

Genes: k141_287_261, k141_287_262